L-phenylalanine degradation IV (mammalian, via side chain) in an organism or community that the file does not name
Subsystem of filtered-Reactions.tbl (DriesClose/Validation-PaRMMoSaHN), a genome-scale metabolic model of an organism or community that the file does not name. It holds 3 reactions and 3 genes.

1. L-Tryptophan:2-oxoglutarate aminotransferase (rxn00483_c0), EC 2.6.1.1, 2.6.1.57, 2.6.1.27
   2-Oxoglutarate + L-Tryptophan <=> L-Glutamate + Indolepyruvate  (cytosol)
   Genes: NOEMGP_12130 or NOEMGP_22015

2. L-Phenylalanine:2-oxoglutarate aminotransferase (rxn00493_c0), EC 2.6.1.1, 2.6.1.57, 2.6.1.27
   2-Oxoglutarate + L-Phenylalanine <=> L-Glutamate + Phenylpyruvate  (cytosol)
   Genes: NOEMGP_12130 or NOEMGP_18415 or NOEMGP_22015

3. 5-Hydroxy-L-tryptophan:2-oxoglutarate aminotransferase (rxn01947_c0), EC 2.6.1.1, 2.6.1.57, 2.6.1.27
   2-Oxoglutarate + 5-Hydroxy-L-tryptophan <=> L-Glutamate + 5-Hydroxyindolepyruvate  (cytosol)
   Genes: NOEMGP_12130 or NOEMGP_22015